Fatty acid biosynthesis in Pseudonocardia benzenivorans CB1190
Subsystem of KBase model GCF_000196675.1, a genome-scale metabolic model of Pseudonocardia benzenivorans CB1190. It holds 30 reactions and 95 genes.
The model file names no subsystems; reactions are grouped by the subsystem or pathway that their identifiers have in BiGG, VMH, KEGG or MetaCyc, so a group may be only a fragment of its pathway.

- ATP + H2CO3 + Holo-[carboxylase] <-> ADP + Phosphate + H+ + Carboxybiotin-carboxyl-carrier protein in the cytosol. biotin-carboxyl-carrier-protein:carbon-dioxide ligase (ADP-forming) (EC 6.3.4.14), encoded by PSED_RS26260 and PSED_RS15160 and PSED_RS07750 and PSED_RS26290. KEGG R04385.
- NADH + 2 H+ + (2E)-Dodecenoyl-[acp] -> NAD + Dodecanoyl-ACP in the cytosol. Dodecanoyl-[acyl-carrier protein]:malonyl-CoA C-acyltransferase(decarboxylating, oxoacyl- and enoyl-reducing) (EC 1.3.1.9, 2.3.1.86), encoded by PSED_RS16825. KEGG R04724.
- Dodecanoyl-ACP + Malonyl-acyl-carrierprotein- -> CO2 + 3-oxotetradecanoyl-acp + ACP in the cytosol. dodecanoyl-[acyl-carrier-protein]:malonyl-[acyl-carrier-protein] C-acyltransferase (decarboxylating) (EC 2.3.1.179, 2.3.1.180, 2.3.1.41), encoded by PSED_RS10735 and PSED_RS10725 and PSED_RS02565. KEGG R04726.
- NADP + HMA <-> NADPH + 3-oxotetradecanoyl-acp in the cytosol. (3R)-3-Hydroxytetradecanoyl-[acyl-carrier-protein]:NADP+ oxidoreductase (EC 1.1.1.100, 2.3.1.85, 2.3.1.86), encoded by PSED_RS12280 and PSED_RS13040 and PSED_RS20485 and PSED_RS27425 and PSED_RS25580 and PSED_RS12965 and PSED_RS14625 and PSED_RS07435 and PSED_RS13370 and PSED_RS18590 and PSED_RS30735 and PSED_RS07410 and PSED_RS05835 and PSED_RS06810 and PSED_RS16925 and PSED_RS02525 and PSED_RS16780 and PSED_RS11190 and PSED_RS20935 and PSED_RS18615 and PSED_RS11390 and PSED_RS00780 and PSED_RS13390 and PSED_RS19475 and PSED_RS27490 and PSED_RS15590 and PSED_RS13385 and PSED_RS07740 and PSED_RS09070 and PSED_RS06830 and PSED_RS33685. KEGG R04566.
- CoA + H+ + hexadecanoyl-acp <-> Palmitoyl-CoA + ACP in the cytosol. [Acyl-carrier-protein] acetyltransferase, encoded by PSED_RS10740.
- H+ + Malonyl-CoA + ACP <-> CoA + Malonyl-acyl-carrierprotein- in the cytosol. Malonyl-CoA:[acyl-carrier-protein] S-malonyltransferase (EC 2.3.1.39, 2.3.1.85, 2.3.1.86), encoded by PSED_RS10740. KEGG R01626.
- Butyryl-ACP + Malonyl-acyl-carrierprotein- -> CO2 + 3-Oxohexanoyl-[acp] + ACP in the cytosol. butyryl-[acyl-carrier protein]:malonyl-[acyl-carrier-protein] C-acyltransferase (decarboxylating) (EC 2.3.1.179, 2.3.1.180, 2.3.1.41), encoded by PSED_RS10735 and PSED_RS10725 and PSED_RS02565. KEGG R04952.
- NADP + D-3-Hydroxyhexanoyl-[acp] <-> NADPH + 3-Oxohexanoyl-[acp] in the cytosol. (3R)-3-Hydroxyhexanoyl-[acyl-carrier-protein]:NADP+ oxidoreductase (EC 1.1.1.100, 2.3.1.85, 2.3.1.86), encoded by PSED_RS12280 and PSED_RS13040 and PSED_RS20485 and PSED_RS27425 and PSED_RS25580 and PSED_RS12965 and PSED_RS14625 and PSED_RS07435 and PSED_RS13370 and PSED_RS30735 and PSED_RS07410 and PSED_RS18590 and PSED_RS05835 and PSED_RS06810 and PSED_RS16925 and PSED_RS02525 and PSED_RS16780 and PSED_RS11190 and PSED_RS20935 and PSED_RS18615 and PSED_RS00780 and PSED_RS11390 and PSED_RS13390 and PSED_RS27490 and PSED_RS07740 and PSED_RS15590 and PSED_RS19475 and PSED_RS13385 and PSED_RS09070 and PSED_RS06830 and PSED_RS33685. KEGG R04953.
- Acetyl-CoA + ACP <-> CoA + Acetyl-ACP in the cytosol. acetyl-CoA:[acyl-carrier-protein] S-acetyltransferase (EC 2.3.1.179, 2.3.1.180, 2.3.1.38), encoded by PSED_RS10735 and PSED_RS10725 and PSED_RS02565. KEGG R01624.
- Malonyl-acyl-carrierprotein- + Acetyl-ACP -> CO2 + Acetoacetyl-ACP + ACP in the cytosol. Acyl-[acyl-carrier-protein]:malonyl-[acyl-carrier-protein] C-acyltransferase (decarboxylating) (EC 2.3.1.179, 2.3.1.180, 2.3.1.41), encoded by PSED_RS10735 and PSED_RS10725 and PSED_RS02565. KEGG R04355.
- NADP + (R)-3-Hydroxybutanoyl-[acyl-carrier protein] <-> NADPH + Acetoacetyl-ACP in the cytosol. (3R)-3-Hydroxybutanoyl-[acyl-carrier protein]:NADP+ oxidoreductase (EC 1.1.1.100, 2.3.1.85, 2.3.1.86), encoded by PSED_RS12280 and PSED_RS13040 and PSED_RS20485 and PSED_RS27425 and PSED_RS25580 and PSED_RS12965 and PSED_RS14625 and PSED_RS07435 and PSED_RS13370 and PSED_RS30735 and PSED_RS07410 and PSED_RS18590 and PSED_RS05835 and PSED_RS06810 and PSED_RS16925 and PSED_RS02525 and PSED_RS16780 and PSED_RS11190 and PSED_RS20935 and PSED_RS18615 and PSED_RS11390 and PSED_RS00780 and PSED_RS13390 and PSED_RS19475 and PSED_RS07740 and PSED_RS15590 and PSED_RS13385 and PSED_RS27490 and PSED_RS09070 and PSED_RS06830 and PSED_RS33685. KEGG R04533.
- H2O + 2 NADP + CO2 + Myristoyl-ACP + ACP -> 2 NADPH + 2 H+ + Dodecanoyl-ACP + Malonyl-acyl-carrierprotein- in the cytosol. fatty-acyl-ACP synthase (n-C14:0ACP), mitochondrial, no gene assigned.
- H+ + Hexanoyl-ACP + Malonyl-acyl-carrierprotein- -> CO2 + 3-oxooctanoyl-acp + ACP in the cytosol. hexanoyl-[acyl-carrier protein]:malonyl-[acyl-carrier-protein] C-acyltransferase (decarboxylating) (EC 2.3.1.179, 2.3.1.180, 2.3.1.41), encoded by PSED_RS10735 and PSED_RS10725 and PSED_RS02565. KEGG R04957.
- NADP + (R)-3-Hydroxyoctanoyl-[acyl-carrier protein] <-> NADPH + H+ + 3-oxooctanoyl-acp in the cytosol. (3R)-3-Hydroxyoctanoyl-[acyl-carrier-protein]:NADP+ oxidoreductase (EC 1.1.1.100, 2.3.1.85, 2.3.1.86), encoded by PSED_RS12280 and PSED_RS13040 and PSED_RS20485 and PSED_RS27425 and PSED_RS25580 and PSED_RS12965 and PSED_RS14625 and PSED_RS07435 and PSED_RS13370 and PSED_RS18590 and PSED_RS07410 and PSED_RS30735 and PSED_RS05835 and PSED_RS06810 and PSED_RS16925 and PSED_RS02525 and PSED_RS16780 and PSED_RS11190 and PSED_RS20935 and PSED_RS18615 and PSED_RS11390 and PSED_RS00780 and PSED_RS13390 and PSED_RS19475 and PSED_RS15590 and PSED_RS07740 and PSED_RS13385 and PSED_RS27490 and PSED_RS09070 and PSED_RS06830 and PSED_RS33685. KEGG R04536.
- Decanoyl-ACP + Malonyl-acyl-carrierprotein- -> CO2 + 3-oxododecanoyl-acp + ACP in the cytosol. Decanoyl-[acyl-carrier protein]:malonyl-[acyl-carrier-protein] C-acyltransferase (decarboxylating) (EC 2.3.1.179, 2.3.1.180, 2.3.1.41), encoded by PSED_RS10735 and PSED_RS10725 and PSED_RS02565. KEGG R04963.
- NADP + D-3-Hydroxydodecanoyl-[acp] <-> NADPH + 3-oxododecanoyl-acp in the cytosol. (3R)-3-Hydroxydodecanoyl-[acyl-carrier-protein]:NADP+ oxidoreductase (EC 1.1.1.100, 2.3.1.85, 2.3.1.86), encoded by PSED_RS12280 and PSED_RS13040 and PSED_RS20485 and PSED_RS27425 and PSED_RS25580 and PSED_RS12965 and PSED_RS14625 and PSED_RS07435 and PSED_RS13370 and PSED_RS18590 and PSED_RS30735 and PSED_RS07410 and PSED_RS05835 and PSED_RS06810 and PSED_RS16925 and PSED_RS02525 and PSED_RS16780 and PSED_RS11190 and PSED_RS20935 and PSED_RS18615 and PSED_RS11390 and PSED_RS00780 and PSED_RS13390 and PSED_RS19475 and PSED_RS27490 and PSED_RS15590 and PSED_RS13385 and PSED_RS07740 and PSED_RS09070 and PSED_RS06830 and PSED_RS33685. KEGG R04964.
- Myristoyl-ACP + Malonyl-acyl-carrierprotein- -> CO2 + 3-oxohexadecanoyl-acp + ACP in the cytosol. Tetradecanoyl-[acyl-carrier protein]:malonyl-[acyl-carrier-protein] C-acyltransferase (decarboxylating) (EC 2.3.1.179, 2.3.1.180, 2.3.1.41), encoded by PSED_RS10735 and PSED_RS10725 and PSED_RS02565. KEGG R04968.
- NADP + R-3-hydroxypalmitoyl-acyl-carrierprotein- <-> NADPH + 3-oxohexadecanoyl-acp in the cytosol. (3R)-3-Hydroxypalmitoyl-[acyl-carrier-protein]:NADP+ oxidoreductase (EC 1.1.1.100, 2.3.1.85, 2.3.1.86), encoded by PSED_RS12280 and PSED_RS13040 and PSED_RS20485 and PSED_RS27425 and PSED_RS25580 and PSED_RS12965 and PSED_RS14625 and PSED_RS07435 and PSED_RS13370 and PSED_RS18590 and PSED_RS07410 and PSED_RS30735 and PSED_RS05835 and PSED_RS06810 and PSED_RS16925 and PSED_RS02525 and PSED_RS16780 and PSED_RS11190 and PSED_RS20935 and PSED_RS18615 and PSED_RS11390 and PSED_RS00780 and PSED_RS13390 and PSED_RS19475 and PSED_RS15590 and PSED_RS07740 and PSED_RS13385 and PSED_RS27490 and PSED_RS09070 and PSED_RS06830 and PSED_RS33685. KEGG R04543.
- Octanoyl-ACP + Malonyl-acyl-carrierprotein- -> CO2 + 3-oxodecanoyl-acp + ACP in the cytosol. Octanoyl-[acyl-carrier protein]:malonyl-[acyl-carrier-protein] C-acyltransferase (decarboxylating) (EC 2.3.1.179, 2.3.1.180, 2.3.1.41), encoded by PSED_RS10735 and PSED_RS10725 and PSED_RS02565. KEGG R04960.
- NADP + (R)-3-Hydroxydecanoyl-[acyl-carrier protein] <-> NADPH + H+ + 3-oxodecanoyl-acp in the cytosol. (3R)-3-Hydroxydecanoyl-[acyl-carrier-protein]:NADP+ oxidoreductase (EC 1.1.1.100, 2.3.1.85, 2.3.1.86), encoded by PSED_RS12280 and PSED_RS13040 and PSED_RS20485 and PSED_RS27425 and PSED_RS25580 and PSED_RS12965 and PSED_RS14625 and PSED_RS07435 and PSED_RS13370 and PSED_RS30735 and PSED_RS07410 and PSED_RS18590 and PSED_RS05835 and PSED_RS06810 and PSED_RS16925 and PSED_RS02525 and PSED_RS16780 and PSED_RS11190 and PSED_RS20935 and PSED_RS18615 and PSED_RS00780 and PSED_RS11390 and PSED_RS13390 and PSED_RS07740 and PSED_RS15590 and PSED_RS27490 and PSED_RS13385 and PSED_RS19475 and PSED_RS09070 and PSED_RS06830 and PSED_RS33685. KEGG R04534.
- NADH + 2 H+ + (2E)-Decenoyl-[acp] -> NAD + Decanoyl-ACP in the cytosol. Decanoyl-[acyl-carrier protein]:malonyl-CoA C-acyltransferase(decarboxylating, oxoacyl- and enoyl-reducing) (EC 1.3.1.9, 2.3.1.86), encoded by PSED_RS16825. KEGG R04961.
- NADH + 2 H+ + But-2-enoyl-[acyl-carrier protein] -> NAD + Butyryl-ACP in the cytosol. Butyryl-[acyl-carrier protein]:malonyl-CoA C-acyltransferase(decarboxylating, oxoacyl- and enoyl-reducing) (EC 1.3.1.9, 2.3.1.86), encoded by PSED_RS16825. KEGG R04429.
- NADH + H+ + (2E)-Octadecenoyl-[acp] <-> NAD + Stearoyl-[acyl-carrier protein] in the cytosol. rxn07579 (EC 1.3.1.-, 1.3.1.9), encoded by PSED_RS16825. KEGG R07765.
- ATP + CoA + hexadecenoate -> PPi + AMP + Hexadecenoyl-CoA in the cytosol. fatty-acid--CoA ligase (hexadecenoate), peroxisomal, encoded by PSED_RS02520 and PSED_RS07955 and PSED_RS20455 and PSED_RS12930 and PSED_RS35565 and PSED_RS00640 and PSED_RS27100 and PSED_RS01475 and PSED_RS21080 and PSED_RS29500 and PSED_RS02835 and PSED_RS25500 and PSED_RS20495 and PSED_RS08000 and PSED_RS13110 and PSED_RS08915 and PSED_RS12710 and PSED_RS12320 and PSED_RS10445 and PSED_RS01270 and PSED_RS08045 and PSED_RS33710 and PSED_RS18670 and PSED_RS08055 and PSED_RS13375 and PSED_RS04280 and PSED_RS13845 and PSED_RS14615 and PSED_RS06740 and PSED_RS19925 and PSED_RS19480 and PSED_RS03160 and PSED_RS26315 and PSED_RS15005 and PSED_RS02575 and PSED_RS07770 and PSED_RS29580 and PSED_RS06665 and PSED_RS28190 and PSED_RS02750 and PSED_RS28055 and PSED_RS27305 and PSED_RS27430 and PSED_RS25115 and PSED_RS25880 and PSED_RS10365 and PSED_RS16790 and PSED_RS12845 and PSED_RS07470 and PSED_RS27470 and PSED_RS30965 and PSED_RS08015 and PSED_RS26435 and PSED_RS24490.
- NADH + H+ + (2E)-Octenoyl-[acp] -> NAD + Octanoyl-ACP in the cytosol. Octanoyl-[acyl-carrier protein]:malonyl-CoA C-acyltransferase(decarboxylating, oxoacyl- and enoyl-reducing) (EC 1.3.1.9, 2.3.1.86), encoded by PSED_RS16825. KEGG R04958.
- ATP + CoA + Palmitate -> PPi + AMP + H+ + Palmitoyl-CoA in the cytosol. Palmitate:CoA ligase (AMP-forming) (EC 6.2.1.3), encoded by PSED_RS02520 and PSED_RS07955 and PSED_RS20455 and PSED_RS35565 and PSED_RS12930 and PSED_RS00640 and PSED_RS27100 and PSED_RS01475 and PSED_RS21080 and PSED_RS29500 and PSED_RS02835 and PSED_RS25500 and PSED_RS20495 and PSED_RS08000 and PSED_RS08915 and PSED_RS12710 and PSED_RS12320 and PSED_RS10445 and PSED_RS08045 and PSED_RS01270 and PSED_RS33710 and PSED_RS18670 and PSED_RS08055 and PSED_RS13375 and PSED_RS26435 and PSED_RS04280 and PSED_RS13845 and PSED_RS14615 and PSED_RS06740 and PSED_RS19925 and PSED_RS19480 and PSED_RS03160 and PSED_RS26315 and PSED_RS15005 and PSED_RS02575 and PSED_RS07770 and PSED_RS29580 and PSED_RS06665 and PSED_RS28190 and PSED_RS02750 and PSED_RS28055 and PSED_RS27305 and PSED_RS27430 and PSED_RS25115 and PSED_RS25880 and PSED_RS10365 and PSED_RS16790 and PSED_RS12845 and PSED_RS07470 and PSED_RS27470 and PSED_RS30965 and PSED_RS08015 and PSED_RS13110 and PSED_RS24490. KEGG R01280.
- ATP + Acetyl-CoA + H2CO3 <-> ADP + Phosphate + H+ + Malonyl-CoA in the cytosol. Acetyl-CoA:carbon-dioxide ligase (ADP-forming) (EC 6.4.1.2), encoded by PSED_RS20015. KEGG R00742.
- NADH + H+ + (2E)-Hexadecenoyl-[acp] -> NAD + hexadecanoyl-acp in the cytosol. Hexadecanoyl-[acyl-carrier protein]:malonyl-CoA C-acyltransferase(decarboxylating, oxoacyl- and enoyl-reducing) (EC 1.3.1.9, 2.3.1.86), encoded by PSED_RS16825. KEGG R04969.
- NADH + 2 H+ + (2E)-Tetradecenoyl-[acp] -> NAD + Myristoyl-ACP in the cytosol. Tetradecanoyl-[acyl-carrier protein]:malonyl-CoA C-acyltransferase(decarboxylating, oxoacyl- and enoyl-reducing) (EC 1.3.1.9, 2.3.1.86), encoded by PSED_RS16825. KEGG R04966.
- NADH + H+ + (2E)-Hexenoyl-[acp] -> NAD + Hexanoyl-ACP in the cytosol. Hexanoyl-[acyl-carrier protein]:malonyl-CoA C-acyltransferase(decarboxylating, oxoacyl- and enoyl-reducing) (EC 1.3.1.9, 2.3.1.86), encoded by PSED_RS16825. KEGG R04955.

Genes: PSED_RS10735, PSED_RS10725, PSED_RS02565, PSED_RS26260, PSED_RS15160, PSED_RS07750, PSED_RS26290, PSED_RS16825, PSED_RS10740, PSED_RS12280, PSED_RS13040, PSED_RS20485, PSED_RS27425, PSED_RS25580, PSED_RS12965, PSED_RS14625, PSED_RS07435, PSED_RS13370, PSED_RS18590, PSED_RS07410, PSED_RS30735, PSED_RS05835, PSED_RS06810, PSED_RS16925, PSED_RS02525, PSED_RS16780, PSED_RS11190, PSED_RS20935, PSED_RS18615, PSED_RS11390, PSED_RS00780, PSED_RS13390, PSED_RS19475, PSED_RS15590, PSED_RS07740, PSED_RS13385, PSED_RS27490, PSED_RS09070, PSED_RS06830, PSED_RS33685, PSED_RS02520, PSED_RS07955, PSED_RS20455, PSED_RS12930, PSED_RS35565, PSED_RS00640, PSED_RS27100, PSED_RS01475, PSED_RS21080, PSED_RS29500, PSED_RS02835, PSED_RS25500, PSED_RS20495, PSED_RS08000, PSED_RS13110, PSED_RS08915, PSED_RS12710, PSED_RS12320, PSED_RS10445, PSED_RS01270, PSED_RS08045, PSED_RS33710, PSED_RS18670, PSED_RS08055, PSED_RS13375, PSED_RS04280, PSED_RS13845, PSED_RS14615, PSED_RS06740, PSED_RS19925, PSED_RS19480, PSED_RS03160, PSED_RS26315, PSED_RS15005, PSED_RS02575, PSED_RS07770, PSED_RS29580, PSED_RS06665, PSED_RS28190, PSED_RS02750, PSED_RS28055, PSED_RS27305, PSED_RS27430, PSED_RS25115, PSED_RS25880, PSED_RS10365, PSED_RS16790, PSED_RS12845, PSED_RS07470, PSED_RS27470, PSED_RS30965, PSED_RS08015, PSED_RS26435, PSED_RS24490, PSED_RS20015